One subsystem of KBase model GCF_000016645.1, a genome-scale metabolic model of Flavobacterium johnsoniae UW101: 43 reactions and 38 genes.
The model file names no subsystems; reactions are grouped by the subsystem or pathway that their identifiers have in BiGG, VMH, KEGG or MetaCyc, so a group may be only a fragment of its pathway.

reaction | equation | compartment | EC | gene rule | PMID
ATP:CMP phosphotransferase | ATP + CMP + H+ <=> ADP + CDP | cytosol | 2.7.4.14, 2.7.4.25 | cmk [FJOH_RS14310] | -
2'-Deoxycytidine diphosphate:oxidized-thioredoxin 2'-oxidoreductase | CDP + trdrd => H2O + dCDP + trdox | cytosol | 1.17.4.1 | (FJOH_RS02760 and FJOH_RS21020) or (FJOH_RS02755 and FJOH_RS21015) | -
ATP:dCDP phosphotransferase | ATP + dCDP <=> ADP + dCTP | cytosol | 2.7.4.6 | FJOH_RS25710 | -
ATP:dCMP phosphotransferase | ATP + H+ + dCMP <=> ADP + dCDP | cytosol | 2.7.4.14, 2.7.4.25 | cmk [FJOH_RS14310] | -
NADPH:oxidized-thioredoxin oxidoreductase | NADPH + H+ + trdox <=> NADP + trdrd | cytosol | 1.6.4.5, 1.8.1.9 | trxB [FJOH_RS01075] and FJOH_RS14490 and FJOH_RS07830 and FJOH_RS04855 | -
2'-Deoxyuridine 5'-triphosphate:oxydized-thioredoxin 2'-oxidoreductase | CTP + trdrd => H2O + dCTP + trdox | cytosol | 1.17.4.2 | FJOH_RS20975 | -
2'-Deoxyuridine 5'-triphosphate:oxydized-thioredoxin 2'-oxidoreductase | UTP + trdrd => H2O + dUTP + trdox | cytosol | 1.17.4.2 | FJOH_RS20975 | -
ATP:dUDP phosphotransferase | ATP + dUDP <=> ADP + dUTP | cytosol | 2.7.4.6 | FJOH_RS25710 | -
dUTP nucleotidohydrolase | H2O + dUTP => PPi + 2 H+ + dUMP | cytosol | 3.6.1.19, 3.6.1.23 | dut [FJOH_RS05540] | -
ATP:deoxyuridine 5'-phosphotransferase | ATP + Deoxyuridine <=> ADP + H+ + dUMP | cytosol | 2.7.1.21 | FJOH_RS03080 | -
2'-Deoxyuridine 5'-monophosphate phosphohydrolase | H2O + dUMP => Phosphate + Deoxyuridine | cytosol | 3.1.3.5 | (FJOH_RS17960 and FJOH_RS17965) or surE [FJOH_RS07430] | -
deoxyuridine:orthophosphate 2-deoxy-D-ribosyltransferase | Phosphate + Deoxyuridine <=> Uracil + deoxyribose-1-phosphate | cytosol | 2.4.2.1, 2.4.2.23, 2.4.2.3 | FJOH_RS14730 | -
uracil hydro-lyase (adding D-ribose 5-phosphate;pseudouridine-5'-phosphate-forming) | Uracil + ribose-5-phosphate => H2O + Pseudouridine 5'-phosphate | cytosol | 3.2.-.-, 4.2.1.70 | (truB [FJOH_RS03000] and truA [FJOH_RS24105]) or (FJOH_RS07190 and FJOH_RS13585 and FJOH_RS00455) | -
UMP:diphosphate phospho-alpha-D-ribosyltransferase | Uracil + PRPP => PPi + H+ + UMP | cytosol | 2.4.2.9 | pyrR [FJOH_RS23485] and upp [FJOH_RS05445] and FJOH_RS00305 | -
Uridine 5'-monophosphate phosphohydrolase | H2O + UMP => Phosphate + Uridine | cytosol | 3.1.3.5 | FJOH_RS17960 and FJOH_RS17965 | -
GTP:uridine 5'-phosphotransferase | GTP + Uridine <=> GDP + H+ + UMP | cytosol | 2.7.1.48 | udk [FJOH_RS00065] | -
ATP:uridine 5'-phosphotransferase | ATP + Uridine <=> ADP + H+ + UMP | cytosol | 2.7.1.48 | udk [FJOH_RS00065] | -
ITP:uridine 5'-phosphotransferase | ITP + Uridine <=> H+ + IDP + UMP | cytosol | 2.7.1.48 | udk [FJOH_RS00065] | -
ITP:cytidine 5'-phosphotransferase | ITP + Cytidine <=> CMP + H+ + IDP | cytosol | 2.7.1.48 | cmk [FJOH_RS14310] | -
Cytidine aminohydrolase | H2O + H+ + Cytidine <=> NH3 + Uridine | cytosol | 3.5.4.5 | cdd [FJOH_RS08060] | -
5,10-Methylenetetrahydrofolate:dUMP C-methyltransferase | 5-10-Methylenetetrahydrofolate + dUMP => dTMP + Dihydrofolate | cytosol | 2.1.1.45 | FJOH_RS07640 | -
Thymidylate 5'-phosphohydrolase | H2O + dTMP => Phosphate + Thymidine | cytosol | 3.1.3.35, 3.1.3.5 | FJOH_RS17960 and FJOH_RS17965 | -
ATP:thymidine 5'-phosphotransferase | ATP + Thymidine <=> ADP + H+ + dTMP | cytosol | 2.7.1.21 | FJOH_RS03080 | -
ATP:dTMP phosphotransferase | ATP + H+ + dTMP => ADP + dTDP | cytosol | 2.7.4.12, 2.7.4.13, 2.7.4.9 | - | -
ATP:dTDP phosphotransferase | ATP + dTDP <=> ADP + TTP | cytosol | 2.7.4.6 | FJOH_RS25710 | -
2'-Deoxyuridine 5'-diphosphate:oxidized-thioredoxin 2'-oxidoreductase | UDP + trdrd => H2O + dUDP + trdox | cytosol | 1.17.4.1 | (FJOH_RS02760 and FJOH_RS21020) or (FJOH_RS02755 and FJOH_RS21015) | -
ATP:CDP phosphotransferase | ATP + CDP <=> ADP + CTP | cytosol | 2.7.4.6 | FJOH_RS25710 | -
UTP:ammonia ligase(ADP-forming) | ATP + NH3 + UTP <=> ADP + Phosphate + CTP + 2 H+ | cytosol | 6.3.4.2 | FJOH_RS12390 | -
2'-Deoxycytidine 5'-monophosphate phosphohydrolase | H2O + dCMP => Phosphate + Deoxycytidine | cytosol | 3.1.3.-, 3.1.3.5 | FJOH_RS17960 and FJOH_RS17965 | -
Deoxycytidine aminohydrolase | H2O + H+ + Deoxycytidine => NH3 + Deoxyuridine | cytosol | 3.5.4.14, 3.5.4.5 | cdd [FJOH_RS08060] | -
dCMP aminohydrolase | H2O + H+ + dCMP => NH3 + dUMP | cytosol | 3.5.4.12 | FJOH_RS02800 | -
Orotidine-5'-phosphate:diphosphate phospho-alpha-D-ribosyl-transferase | PRPP + Orotate => PPi + H+ + Orotidylic acid | cytosol | 2.4.2.10 | pyrE [FJOH_RS13505] | -
orotidine-5'-phosphate carboxy-lyase (UMP-forming) | H+ + Orotidylic acid => CO2 + UMP | cytosol | 4.1.1.23 | pyrF [FJOH_RS12075] | -
(S)-Dihydroorotate amidohydrolase | H2O + S-Dihydroorotate <=> H+ + N-Carbamoyl-L-aspartate | cytosol | 3.5.2.3 | FJOH_RS02915 and FJOH_RS12720 | -
Cytidine-5'-monophosphate phosphohydrolase | H2O + CMP => Phosphate + Cytidine | cytosol | 3.1.3.5, 3.1.3.91 | FJOH_RS17960 and FJOH_RS17965 | -
GTP:cytidine 5'-phosphotransferase | GTP + Cytidine <=> GDP + CMP + H+ | cytosol | 2.7.1.-, 2.7.1.48 | udk [FJOH_RS00065] | -
ATP:cytidine 5'-phosphotransferase | ATP + Cytidine <=> ADP + CMP + H+ | cytosol | 2.7.1.-, 2.7.1.213, 2.7.1.48 | udk [FJOH_RS00065] | -
UTP:cytidine 5'-phosphotransferase | UTP + Cytidine <=> UDP + CMP + H+ | cytosol | 2.7.1.48 | udk [FJOH_RS00065] | -
P1,P4-bis(5'-uridyl)-tetraphosphate uridylohydrolase | H2O + UppppU => UTP + H+ + UMP | cytosol | 3.6.1.17 | FJOH_RS13510 | -
UTP:L-glutamine amido-ligase (ADP-forming) | H2O + ATP + L-Glutamine + UTP => ADP + Phosphate + L-Glutamate + CTP + 2 H+ | cytosol | 6.3.4.2 | FJOH_RS12390 | -
ATP:UDP phosphotransferase | ATP + UDP <=> ADP + UTP | cytosol | 2.7.4.6 | FJOH_RS25710 | -
hydrogen-carbonate:L-glutamine amido-ligase (ADP-forming, carbamate-phosphorylating) | H2O + 2 ATP + L-Glutamine + H2CO3 => 2 ADP + Phosphate + L-Glutamate + 2 H+ + Carbamoylphosphate | cytosol | 6.3.5.5 | carB [FJOH_RS00565] and carA [FJOH_RS01945] | -
Carbamoyl-phosphate:L-aspartate carbamoyltransferase | L-Aspartate + Carbamoylphosphate => Phosphate + H+ + N-Carbamoyl-L-aspartate | cytosol | 2.1.3.2 | FJOH_RS23475 | -

Genes: cmk, FJOH_RS25710, FJOH_RS17960, FJOH_RS17965, FJOH_RS20975, pyrF, FJOH_RS02800, pyrE, FJOH_RS02915, FJOH_RS12720, udk, FJOH_RS03080, truB, truA, FJOH_RS07190, FJOH_RS13585, FJOH_RS00455, pyrR, upp, FJOH_RS00305, FJOH_RS12390, FJOH_RS23475, FJOH_RS13510, carB, carA, cdd, FJOH_RS02760, FJOH_RS21020, FJOH_RS02755, FJOH_RS21015, surE, FJOH_RS14730, dut, trxB, FJOH_RS14490, FJOH_RS07830, FJOH_RS04855, FJOH_RS07640

Subsystem: Pyrimidine metabolism